reference_database_500 (csiro/PLUM): Citric Acid Cycle
Organism: Pseudomonas aeruginosa PAO1
3 reactions and 4 genes.
The model file names no subsystems; reactions are grouped by the subsystem or pathway that their identifiers have in BiGG, VMH, KEGG or MetaCyc, so a group may be only a fragment of its pathway.

1. fumarase (FUM), EC 4.2.1.2
   Fumarate + H2O ⇌ L-Malate  (cytosol)
   Genes: fumC2 [PA0854] or fumC1 [PA4470] or PA4333

2. malate dehydrogenase (MDH), EC 1.1.1.299, 1.1.1.37
   L-Malate + NAD+ ⇌ Oxaloacetate + H+ + NADH  (cytosol)
   Genes: PA1252

3. Fumarate reductase (FRD3), EC 1.3.99.1
   2-Demethylmenaquinol 8 + Fumarate → 2-Demethylmenaquinone 8 + Succinate  (cytosol)